PHAs Metabolism in Rubrobacter aplysinae RV113
Subsystem of EMBL GEMs Rubrobacter aplysinae RV113, a genome-scale metabolic model of Rubrobacter aplysinae RV113. It holds 10 reactions and 1 gene.
The model file names no subsystems; reactions are grouped by the subsystem or pathway that their identifiers have in BiGG, VMH, KEGG or MetaCyc, so a group may be only a fragment of its pathway.

reaction | equation | compartment | EC | gene rule | PMID
3 Hydroxyacyl ACPCoA Transacylase | (R)-3-Hydroxydecanoyl-[acyl-carrier protein] + Coenzyme A <=> Acyl carrier protein + (R)-Hydroxydecanoyl-CoA | cytosol | - | - | -
3 Hydroxyacyl ACPCoA Transacylase | (R)-3-Hydroxydodecanoyl-[acyl-carrier protein] + Coenzyme A <=> Acyl carrier protein + (R)-3-Hydroxydodecanoyl-CoA | cytosol | - | - | -
3 Hydroxyacyl ACPCoA Transacylase | (R)-3-Hydroxytetradecanoyl-[acyl-carrier protein] + Coenzyme A <=> Acyl carrier protein + (R)-3-hydroxytetradecanoyl-coa | cytosol | - | - | -
3 Hydroxyacyl ACPCoA Transacylase | (R)-3-Hydroxyhexanoyl-[acyl-carrier protein] + Coenzyme A <=> Acyl carrier protein + (R)-Hydroxyhexanoyl-CoA | cytosol | - | - | -
3 Hydroxyacyl ACPCoA Transacylase | (R)-3-Hydroxyoctanoyl-[acyl-carrier protein] + Coenzyme A <=> Acyl carrier protein + (R)-Hydroxyoctanoyl-CoA | cytosol | - | - | -
3R  3 Hydroxyacyl CoANADP oxidoreductase | 3-Oxooctanoyl-CoA + H+ + Nicotinamide adenine dinucleotide phosphate - reduced <=> Nicotinamide adenine dinucleotide phosphate + (R)-Hydroxyoctanoyl-CoA | cytosol | 1.1.1.36 | WP_047865838.1 | -
3R  3 Hydroxyacyl CoANADP oxidoreductase | 3-Oxohexanoyl-CoA + H+ + Nicotinamide adenine dinucleotide phosphate - reduced <=> Nicotinamide adenine dinucleotide phosphate + (R)-Hydroxyhexanoyl-CoA | cytosol | 1.1.1.36 | WP_047865838.1 | -
3R  3 Hydroxyacyl CoANADP oxidoreductase | 3-Oxotetradecanoyl-CoA + H+ + Nicotinamide adenine dinucleotide phosphate - reduced <=> Nicotinamide adenine dinucleotide phosphate + (R)-3-hydroxytetradecanoyl-coa | cytosol | 1.1.1.36 | WP_047865838.1 | -
R  Hydroxyacyl CoANADP oxidoreductase | 3-Oxododecanoyl-CoA + H+ + Nicotinamide adenine dinucleotide phosphate - reduced <=> Nicotinamide adenine dinucleotide phosphate + (R)-3-Hydroxydodecanoyl-CoA | cytosol | - | WP_047865838.1 | -
3R  3 Hydroxyacyl CoANADP oxidoreductase | 3-Oxodecanoyl-CoA + H+ + Nicotinamide adenine dinucleotide phosphate - reduced <=> Nicotinamide adenine dinucleotide phosphate + (R)-Hydroxydecanoyl-CoA | cytosol | 1.1.1.36 | WP_047865838.1 | -